One subsystem of Automatically generated model for Zebrafish-Brain-wt - Zebrafish-Brain-wt (SimonLammmm/ad-pd-retinoid), a genome-scale metabolic model of an organism or community that the file does not name: 10 reactions.
The model file names no subsystems; reactions are grouped by the subsystem or pathway that their identifiers have in BiGG, VMH, KEGG or MetaCyc, so a group may be only a fragment of its pathway.

reaction | equation | compartment | EC | gene rule | PMID
D-Fructose 6-phosphate:D-glyceraldehyde-3-phosphate glycolaldehyde transferase [cytosol] | D-Fructose 6-phosphate + Glyceraldehyde 3-phosphate <-> D-Xylulose 5-phosphate + D-Erythrose 4-phosphate | cytoplasm | 2.2.1.1 | - | -
sedoheptulose-7-phosphate:D-glyceraldehyde-3-phosphate glyceronetransferase [cytosol] | Glyceraldehyde 3-phosphate + Sedoheptulose 7-phosphate <-> D-Erythrose 4-phosphate + Beta-D-Fructose 6-phosphate | cytoplasm | 2.2.1.2 | - | -
beta-D-Fructose 6-phosphate:D-glyceraldehyde-3-phosphate glycolaldehyde transferase [cytosol] | Glyceraldehyde 3-phosphate + Beta-D-Fructose 6-phosphate <-> D-Xylulose 5-phosphate + D-Erythrose 4-phosphate | cytoplasm | 2.2.1.1 | - | -
D-Ribulose-5-phosphate 3-epimerase [cytosol] | D-Ribulose 5-phosphate <-> D-Xylulose 5-phosphate | cytoplasm | 5.1.3.1 | - | -
Sedoheptulose-7-phosphate:D-glyceraldehyde-3-phosphate glycolaldehyde transferase [cytosol] | Glyceraldehyde 3-phosphate + Sedoheptulose 7-phosphate <-> Ribose 5-phosphate + D-Xylulose 5-phosphate | cytoplasm | 2.2.1.1 | - | -
D-ribose-5-phosphate aldose-ketose-isomerase [cytosol] | Ribose 5-phosphate <-> D-Ribulose 5-phosphate | cytoplasm | 5.3.1.6 | - | -
alpha-D-Glucose 6-phosphate ketol-isomerase [cytosol] | Alpha-D-glucose 6 phosphate <-> Beta D glucose 6 phosphate C6H11O9P | cytoplasm | 5.3.1.9 | - | -
beta-D-Glucose-6-phosphate:NADP+ 1-oxoreductase [cytosol] | Nicotinamide adenine dinucleotide phosphate + Beta D glucose 6 phosphate C6H11O9P -> Nicotinamide adenine dinucleotide phosphate - reduced + proton + 6-phospho-D-glucono-1,5-lactone | cytoplasm | 1.1.1.49 | - | -
6-Phospho-D-glucono-1,5-lactone lactonohydrolase [cytosol] | H2O + 6-phospho-D-glucono-1,5-lactone -> 6-Phospho-D-gluconate | cytoplasm | 3.1.1.31 | - | -
6-phospho-D-gluconate:NADP+ 2-oxidoreductase (decarboxylating) [cytosol] | Nicotinamide adenine dinucleotide phosphate + 6-Phospho-D-gluconate -> Nicotinamide adenine dinucleotide phosphate - reduced + CO2 + proton + D-Ribulose 5-phosphate | cytoplasm | 1.1.1.44 | - | -

Subsystem: Pentose phosphate pathway